Nicotinate and nicotinamide metabolism in Eggerthella lenta
Subsystem of 84112.437 (emmamglass/ProbioticsAndWomensHealth), a genome-scale metabolic model of Eggerthella lenta. It holds 17 reactions and 17 genes.
The model file names no subsystems; reactions are grouped by the subsystem or pathway that their identifiers have in BiGG, VMH, KEGG or MetaCyc, so a group may be only a fragment of its pathway.
Identifiers like has:Halsa_0295 are KEGG genes, often of other species, which seem to stand in for this genome's matching genes.

1. 2,5-Dihydroxypyridine:Oxygen 5,6-Oxidoreductase, EC 1.13.11.9
   2,5-Dihydroxypyridine + O2 => N-Formyl maleamic acid + H+  (cytosol)
   Genes: has:Halsa_0295

2. NAD diphosphatase, EC 3.6.1.22, 3.6.1.9
   H2O + NAD => AMP + 2 H+ + Nicotinamide ribonucleotide  (cytosol)
   Genes: roo:G5S37_30000

3. Nicotinamide ribonucleotide phosphohydrolase, EC 3.1.3.5
   Nicotinamide ribonucleotide + H2O <=> Phosphate + N-Ribosylnicotinamide  (cytosol)
   Genes: ele:Elen_0193 or bih:BIP78_1623 or emt:CPZ25_014430

4. N-Ribosylnicotinamide:orthophosphate ribosyltransferase, EC 2.4.2.1
   Phosphate + N-Ribosylnicotinamide <=> H+ + Nicotinamide + Ribose 1-phosphate  (cytosol)
   Genes: ele:Elen_1889

5. Nicotinamidase, EC 3.5.1.19, 3.5.1.4
   Nicotinamide + H2O <=> NH3 + Niacin  (cytosol)
   Genes: eyy:EGYY_23590

6. Nicotinate Phosphoribosyltransferase, EC 2.4.2.11
   PPi + Nicotinate ribonucleotide <=> Niacin + PRPP  (cytosol)
   Genes: ele:Elen_1148 or aaxa:NCTC10138_01451

7. Nicotinate D-ribonucleoside:orthophosphate ribosyltransferase, EC 2.4.2.1
   Nicotinate D-ribonucleoside + Phosphate <=> H+ + Niacin + Ribose 1-phosphate  (cytosol)
   Genes: ele:Elen_1889

8. Atp:Nicotinamide-Nucleotide Adenylyltransferase, Nucleus, EC 2.7.7.1, 2.7.7.18
   ATP + Nicotinamide ribonucleotide <=> NAD + PPi  (cytosol)
   Genes: ccel:CCDG5_0474 or ele:Elen_2008 or mul:MUL_3692

9. Nicotinamide-D-ribonucleotide amidohydrolase, EC 3.5.1.42
   H2O + Nicotinamide ribonucleotide <=> NH3 + Nicotinate ribonucleotide  (cytosol)
   Genes: ele:Elen_1620

10. Nicotinate D-ribonucleotide phosphohydrolase, EC 3.1.3.5
   Nicotinate ribonucleotide + H2O => Nicotinate D-ribonucleoside + Phosphate  (cytosol)
   Genes: ele:Elen_0193 or bih:BIP78_1623 or emt:CPZ25_014430

11. Atp:Nicotinamide-Nucleotide Adenylyltransferase, Nucleus, EC 2.7.7.1, 2.7.7.18
   ATP + Nicotinate ribonucleotide => Deamido-NAD + PPi  (cytosol)
   Genes: ccel:CCDG5_0474 or ele:Elen_2008 or mul:MUL_3692

12. Deamino-NAD+ nucleotidohydrolase, EC 3.6.1.22, 3.6.1.9
   H2O + Deamido-NAD <=> AMP + 2 H+ + Nicotinate ribonucleotide  (cytosol)
   Genes: roo:G5S37_30000

13. Nad(+) Synthetase, EC 6.3.1.5, 6.3.5.1
   ATP + NH3 + Deamido-NAD => NAD + PPi + AMP + 2 H+  (cytosol)
   Genes: ele:Elen_2828

14. L-aspartate:NADP+ oxidoreductase (deaminating), EC 1.4.1.21
   NADP + L-Aspartate <=> NADPH + H+ + Iminoaspartate  (cytosol)
   Genes: ldn:H9L06_04415

15. Quinolinate Synthase, EC 2.5.1.72
   Iminoaspartate + Glycerone-phosphate => Quinolinate + 2 H2O + Phosphate + H+  (cytosol)
   Genes: saga:M5M_19155

16. L-aspartate:NAD+ oxidoreductase (deaminating), EC 1.4.1.21
   NAD + L-Aspartate <=> NADH + H+ + Iminoaspartate  (cytosol)
   Genes: ldn:H9L06_04415

17. Rxnbwi-19.X, EC 2.7.1.23
   ATP + NAD <=> NADP + ADP + H+  (cytosol)
   Genes: ele:Elen_2116

Genes: ele:Elen_0193, bih:BIP78_1623, emt:CPZ25_014430, ccel:CCDG5_0474, ele:Elen_2008, mul:MUL_3692, has:Halsa_0295, roo:G5S37_30000, ele:Elen_2828, saga:M5M_19155, ldn:H9L06_04415, ele:Elen_1148, aaxa:NCTC10138_01451, ele:Elen_1620, ele:Elen_2116, eyy:EGYY_23590, ele:Elen_1889